1,4-dimethylbenzene degradation to 4-methylbenzoate in an organism or community that the file does not name
Subsystem of Rectum.out.p_ctg.gfa.seq.fa.len.circular.fa.143 (ParkinsonLab/ChickenGIT_modeling), a genome-scale metabolic model of an organism or community that the file does not name. It holds 8 reactions and 3 genes.

reaction | equation | compartment | EC | gene rule | PMID
4-hydroxybenzaldehyde:NAD+ oxidoreductase | H2O + NAD + p-Hydroxybenzaldehyde ⇌ 2 H+ + NADH + 4-Hydroxybenzoate | cytosol | 1.2.1.28 | Rectum_out_p_ctg_gfa_seq_fa_len_circular_806225_804798 | -
Benzaldehyde:NAD+ oxidoreductase | H2O + NAD + Benzaldehyde ⇌ 2 H+ + NADH + Benzoate | cytosol | 1.2.1.28 | Rectum_out_p_ctg_gfa_seq_fa_len_circular_806225_804798 | -
Phenylethylalcohol:NAD+ oxidoreductase | NAD + 2-phenylethanol ⇌ H+ + NADH + alpha-Tolualdehyde | cytosol | 1.1.1.1 | Rectum_out_p_ctg_gfa_seq_fa_len_circular_1252380_1249810 or Rectum_out_p_ctg_gfa_seq_fa_len_circular_805811_803553 | -
4-Hydroxyphenylethanol:NAD+ oxidoreductase | NAD + Tyrosol ⇌ H+ + NADH + 4-Hydroxyphenylacetaldehyde | cytosol | 1.1.1.1 | Rectum_out_p_ctg_gfa_seq_fa_len_circular_1252380_1249810 or Rectum_out_p_ctg_gfa_seq_fa_len_circular_805811_803553 | -
p-Methylbenzaldehyde:NADP+ oxidoreductase | H2O + NADP + p-Tolualdehyde ⇌ 2 H+ + NADPH + Toluate | cytosol | 1.2.1.28 | - | -
rxn03934 | H2O + NADP + o-Tolualdehyde ⇌ 2 H+ + NADPH + o-Toluate | cytosol | 1.2.1.28 | - | -
rxn03935 | H2O + NADP + m-Tolualdehyde ⇌ 2 H+ + NADPH + m-toluate | cytosol | 1.2.1.28 | - | -
3-hydroxybenzaldehyde:NAD+ oxidoreductase | H2O + NAD + 3-Hydroxybenzaldehyde ⇌ 2 H+ + NADH + 3-Hydroxybenzoate | cytosol | 1.2.1.28 | Rectum_out_p_ctg_gfa_seq_fa_len_circular_806225_804798 | -